A KEGG organism pathway
Organism: Charadrius vociferus (killdeer) (Eukaryotes > Animals > Birds > other Neoaves) (part 8 of 13)
Derived from the reference map by orthology, which does not show that the pathway is active here.

Further reactions:
trans,trans-Farnesyl diphosphate <=> Squalene. 2 trans,trans-Farnesyl diphosphate + NADPH + H+ <=> Squalene + 2 Diphosphate + NADP+ (R06223, EC 2.5.1.21). Catalysed by farnesyl-diphosphate farnesyltransferase: FDFT1.
Lanosterol <=> 4,4-Dimethyl-5alpha-cholesta-8,14,24-trien-3beta-ol. Lanosterol + 6 Reduced ferredoxin + 6 H+ + 3 Oxygen <=> 4,4-Dimethyl-5alpha-cholesta-8,14,24-trien-3beta-ol + Formate + 6 Oxidized ferredoxin + 4 H2O (R12323, EC 1.14.15.36). Catalysed by sterol 14alpha-demethylase: 104289014.
Desmosterol <=> Cholesterol. Cholesterol + NADP+ <=> Desmosterol + H+ + NADPH (R01457, EC 1.3.1.72). Catalysed by Delta24-sterol reductase: DHCR24.
7-Dehydrodesmosterol <=> 7-Dehydrocholesterol. 7-Dehydrodesmosterol + NADPH + H+ <=> 7-Dehydrocholesterol + NADP+ (R07507, EC 1.3.1.72). Catalysed by Delta24-sterol reductase: DHCR24.
Lathosterol <=> 5alpha-Cholesta-7,24-dien-3beta-ol. Lathosterol + NADP+ <=> 5alpha-Cholesta-7,24-dien-3beta-ol + NADPH + H+ (R05703, EC 1.3.1.72). Catalysed by Delta24-sterol reductase: DHCR24.
2-Methylpropanoyl-CoA <=> 2-Methylprop-2-enoyl-CoA. 2-Methylpropanoyl-CoA + Acceptor <=> 2-Methylprop-2-enoyl-CoA + Reduced acceptor (R02661, EC 1.3.8.1, 1.3.8.5, 1.3.8.7, 1.3.99.-). Catalysed by butyryl-CoA dehydrogenase: ACADS; acyl-CoA dehydrogenase: 104285270, ACADM; short-chain 2-methylacyl-CoA dehydrogenase: ACADSB; isobutyryl-CoA dehydrogenase: ACAD8 (104291543).
2-Methylprop-2-enoyl-CoA <=> (S)-3-Hydroxyisobutyryl-CoA. 2-Methylprop-2-enoyl-CoA + H2O <=> (S)-3-Hydroxyisobutyryl-CoA (R04224, EC 4.2.1.17). Catalysed by enoyl-CoA hydratase: ECHS1; enoyl-CoA hydratase / 3-hydroxyacyl-CoA dehydrogenase / 3,2-trans-enoyl-CoA isomerase: EHHADH; enoyl-CoA hydratase / long-chain 3-hydroxyacyl-CoA dehydrogenase: HADHA.
(S)-3-Hydroxyisobutyryl-CoA <=> (S)-3-Hydroxyisobutyrate. (S)-3-Hydroxyisobutyryl-CoA + H2O <=> CoA + (S)-3-Hydroxyisobutyrate (R05064, EC 3.1.2.4). Catalysed by 3-hydroxyisobutyryl-CoA hydrolase: HIBCH.
(S)-3-Hydroxyisobutyrate <=> (S)-Methylmalonate semialdehyde. (S)-3-Hydroxyisobutyrate + NAD+ <=> (S)-Methylmalonate semialdehyde + NADH + H+ (R05066, EC 1.1.1.31). Catalysed by 3-hydroxyisobutyrate dehydrogenase: HIBADH (104288384).
(S)-Methylmalonate semialdehyde <=> Propanoyl-CoA. (S)-Methylmalonate semialdehyde + CoA + NAD+ <=> Propanoyl-CoA + CO2 + NADH + H+ (R00935, EC 1.2.1.27). Catalysed by malonate-semialdehyde dehydrogenase (acetylating) / methylmalonate-semialdehyde dehydrogenase: ALDH6A1.
(S)-Methylmalonate semialdehyde <=> Methylmalonate. (S)-Methylmalonate semialdehyde + NAD+ + H2O <=> Methylmalonate + NADH + H+ (R03869, EC 1.2.1.3). Catalysed by aldehyde dehydrogenase (NAD+): ALDH2, 104284374, 104284405; aldehyde dehydrogenase family 9 member A1: ALDH9A1; aldehyde dehydrogenase family 7 member A1: ALDH7A1.
(S)-Methylmalonate semialdehyde <=> Methylmalonate. Methylmalonate + Hydrogen peroxide <=> (S)-Methylmalonate semialdehyde + Oxygen + H2O (R03871, EC 1.2.3.1). Catalysed by aldehyde oxidase: AOX1, 104291038.
(S)-Methylmalonate semialdehyde <=> L-3-Aminoisobutanoate. L-3-Aminoisobutanoate + 2-Oxoglutarate <=> (S)-Methylmalonate semialdehyde + L-Glutamate (R04188, EC 2.6.1.22). Catalysed by 4-aminobutyrate aminotransferase / (S)-3-amino-2-methylpropionate transaminase: ABAT.
2-Methylpropanoyl-CoA <=> [Dihydrolipoyllysine-residue (2-methylpropanoyl)transferase] S-(2-methylpropanoyl)dihydrolipoyllysine. 2-Methylpropanoyl-CoA + Enzyme N6-(dihydrolipoyl)lysine <=> CoA + [Dihydrolipoyllysine-residue (2-methylpropanoyl)transferase] S-(2-methylpropanoyl)dihydrolipoyllysine (R02662, EC 2.3.1.168). Catalysed by 2-oxoisovalerate dehydrogenase E2 component (dihydrolipoyl transacylase): DBT.
(9Z,12Z,15Z)-Octadecatrienoic acid <=> Phosphatidylcholine. Phosphatidylcholine + H2O <=> 1-Acyl-sn-glycero-3-phosphocholine + (9Z,12Z,15Z)-Octadecatrienoic acid (R07859, EC 3.1.1.4). Catalysed by secretory phospholipase A2: 104281866, 104286498, PLA2G12A (104286873), PLA2G12B (104286989), PLA2G10 (104287883), PLA2G1B (104289648), 104290805, 104290823, PLA2G2E (104290824); cytosolic phospholipase A2: PLA2G4A (104285930), 104289066, 104289067, 104289068, 104289079, 104289080, 104289081, PLA2G4F (104289082), 104295912; calcium-independent phospholipase A2: PLA2G6 (104283631).
Phosphatidylcholine <=> Phosphatidate. Phosphatidylcholine + H2O <=> Phosphatidate + Choline (R01310, EC 3.1.4.4). Catalysed by phospholipase D1/2: PLD1 (104285925); phospholipase D3/4: PLD4 (104283208), PLD3 (104285126).
Phosphatidylcholine <=> Phosphatidylserine. Phosphatidylcholine + L-Serine <=> Phosphatidylserine + Choline (R07377). Catalysed by phosphatidylserine synthase 1: PTDSS1 (104292524).
Phenylpyruvate <=> 2-Hydroxyphenylacetate. Phenylpyruvate + Oxygen <=> 2-Hydroxyphenylacetate + CO2 (R01372, EC 1.13.11.27). Catalysed by 4-hydroxyphenylpyruvate dioxygenase: HPD.
Phenylpyruvate <=> 2-Hydroxy-3-phenylpropenoate (R01378, EC 5.3.2.1). Catalysed by phenylpyruvate tautomerase: 104293692, 104293712.
L-Phenylalanine <=> Phenylpyruvate. L-Phenylalanine + H2O + Oxygen <=> Phenylpyruvate + Ammonia + Hydrogen peroxide (R00689, EC 1.4.3.2). Catalysed by L-amino-acid oxidase: IL4I1.
Phenylacetic acid <=> Phenylacetaldehyde. Phenylacetaldehyde + NAD+ + H2O <=> Phenylacetic acid + NADH + H+ (R02536, EC 1.2.1.5). Catalysed by aldehyde dehydrogenase (NAD(P)+): 104293649, 104293650.
Phenylacetic acid <=> Phenylacetaldehyde. Phenylacetaldehyde + NADP+ + H2O <=> Phenylacetic acid + NADPH + H+ (R02537, EC 1.2.1.5). Catalysed by aldehyde dehydrogenase (NAD(P)+): 104293649, 104293650.
3-Fumarylpyruvate <=> Fumarate + Pyruvate. 3-Fumarylpyruvate + H2O <=> Fumarate + Pyruvate (R01085, EC 3.7.1.5). Catalysed by acylpyruvate hydrolase: FAHD1 (104294935).
Gentisate aldehyde <=> 2,5-Dihydroxybenzoate. 2,5-Dihydroxybenzoate + Hydrogen peroxide <=> Gentisate aldehyde + Oxygen + H2O (R02657, EC 1.2.3.1). Catalysed by aldehyde oxidase: AOX1, 104291038.
L-Phenylalanine <=> Phenethylamine. L-Phenylalanine <=> Phenethylamine + CO2 (R00699, EC 4.1.1.28). Catalysed by aromatic-L-amino-acid/L-tryptophan decarboxylase: DDC.
L-Phenylalanine <=> L-Tyrosine. Tetrahydrobiopterin + L-Phenylalanine + Oxygen <=> Dihydrobiopterin + L-Tyrosine + H2O (R01795, EC 1.14.16.1). Catalysed by phenylalanine-4-hydroxylase: PAH (104288592).
L-Tyrosine + 3,4-Dihydroxy-L-phenylalanine <=> Dopaquinone. 3,4-Dihydroxy-L-phenylalanine + L-Tyrosine + Oxygen <=> Dopaquinone + 3,4-Dihydroxy-L-phenylalanine + H2O (R02078, EC 1.14.18.1). Catalysed by tyrosinase: TYR.
3-(4-Hydroxyphenyl)pyruvate <=> 2-Hydroxy-3-(4-hydroxyphenyl)propenoate (R03342, EC 5.3.2.1). Catalysed by phenylpyruvate tautomerase: 104293692, 104293712.
4-Hydroxyphenylacetaldehyde <=> 4-Hydroxyphenylacetate. 4-Hydroxyphenylacetaldehyde + NAD+ + H2O <=> 4-Hydroxyphenylacetate + NADH + H+ (R02695, EC 1.2.1.5). Catalysed by aldehyde dehydrogenase (NAD(P)+): 104293649, 104293650.
4-Hydroxyphenylacetaldehyde <=> 4-Hydroxyphenylacetate. 4-Hydroxyphenylacetaldehyde + NADP+ + H2O <=> 4-Hydroxyphenylacetate + NADPH + H+ (R02697, EC 1.2.1.5). Catalysed by aldehyde dehydrogenase (NAD(P)+): 104293649, 104293650.
Mandelonitrile <=> Prunasin. Prunasin + H2O <=> Mandelonitrile + D-Glucose (R02558, EC 3.2.1.21). Catalysed by beta-glucosidase: 104295824.
Prunasin <=> Amygdalin. Prunasin + D-Glucose <=> Amygdalin + H2O (R02985, EC 3.2.1.21). Catalysed by beta-glucosidase: 104295824.
Quercetin <=> Isoquercitrin. Isoquercitrin + H2O <=> Quercetin + beta-D-Glucose (R13065, EC 3.2.1.21). Catalysed by beta-glucosidase: 104295824.
4-Coumaryl alcohol <=> p-Hydroxyphenyl lignin (R04007, EC 1.11.1.7). Catalysed by peroxiredoxin 6: PRDX6 (104293395).
Coniferyl alcohol <=> Guaiacyl lignin (R02596, EC 1.11.1.7). Catalysed by peroxiredoxin 6: PRDX6.
Sinapyl alcohol <=> Syringyl lignin (R03919, EC 1.11.1.7). Catalysed by peroxiredoxin 6: PRDX6.
cis-Aconitate <=> Itaconate. cis-Aconitate <=> Itaconate + CO2 (R02243, EC 4.1.1.6). Catalysed by aconitate decarboxylase: 104282708, ACOD1 (104294423).
Citrate <=> beta-Citryl-L-glutamate. ATP + Citrate + L-Glutamate <=> ADP + Orthophosphate + beta-Citryl-L-glutamate (R10677, EC 6.3.1.17). Catalysed by beta-citrylglutamate/N-acetylaspartylglutamate synthase: RIMKLB (104294502).
3-Phospho-D-glyceroyl phosphate <=> 2,3-Bisphospho-D-glycerate (R01662, EC 5.4.2.4). Catalysed by bisphosphoglycerate/phosphoglycerate mutase: BPGM.
2,3-Bisphospho-D-glycerate <=> 3-Phospho-D-glycerate. 2,3-Bisphospho-D-glycerate + Protein histidine <=> 3-Phospho-D-glycerate + Protein N(tau)-phospho-L-histidine (R01516, EC 5.4.2.11). Catalysed by bisphosphoglycerate/phosphoglycerate mutase: BPGM.
2,3-Bisphospho-D-glycerate <=> 2-Phospho-D-glycerate. 2,3-Bisphospho-D-glycerate + H2O <=> 2-Phospho-D-glycerate + Orthophosphate (R09532, EC 3.1.3.80). Catalysed by multiple inositol-polyphosphate phosphatase / 2,3-bisphosphoglycerate 3-phosphatase: MINPP1 (104283484).
D-Ribulose 5-phosphate <=> D-Ribulose. ATP + D-Ribulose <=> ADP + D-Ribulose 5-phosphate (R01526, EC 2.7.1.47). Catalysed by D-ribulokinase: FGGY (104286045).
GTP <=> GMP. GTP + H2O <=> GMP + Diphosphate (R00426, EC 3.6.1.9). Catalysed by ectonucleotide pyrophosphatase/phosphodiesterase family member 1/3: ENPP1, ENPP3.
GMP <=> GDP. GDP + H2O <=> GMP + Orthophosphate (R00328, EC 3.6.1.5, 3.6.1.6). Catalysed by apyrase: ENTPD3, ENTPD1, 104291075, 104291111, 104291112; ectonucleoside triphosphate diphosphohydrolase 5/6: ENTPD5 (104288197), ENTPD6 (104295131); soluble calcium-activated nucleotidase 1: CANT1 (104290142); ectonucleoside triphosphate diphosphohydrolase 4: ENTPD4 (104285650).
GDP <=> GTP. GTP + H2O <=> GDP + Orthophosphate (R00335, EC 3.6.1.5). Catalysed by apyrase: ENTPD3, ENTPD1, 104291075, 104291111, 104291112.
Guanosine 3'-diphosphate 5'-triphosphate <=> Guanosine 3',5'-bis(diphosphate). Guanosine 3'-diphosphate 5'-triphosphate + H2O <=> Guanosine 3',5'-bis(diphosphate) + Orthophosphate (R03409, EC 3.6.1.11). Catalysed by exopolyphosphatase: PRUNE1 (104290383).
GDP <=> GTP. GTP + Pyruvate <=> GDP + Phosphoenolpyruvate (R00430, EC 2.7.1.40). Catalysed by pyruvate kinase: PKM.
GTP <=> 3',5'-Cyclic GMP. GTP <=> 3',5'-Cyclic GMP + Diphosphate (R00434, EC 4.6.1.1, 4.6.1.2). Catalysed by adenylate cyclase 1: ADCY1 (104295315); adenylate cyclase 2: ADCY2 (104285350); adenylate cyclase 3: ADCY3 (104295685); adenylate cyclase 5: ADCY5 (104288498); adenylate cyclase 6: ADCY6 (104284823); adenylate cyclase 7: ADCY7 (104286482); adenylate cyclase 8: ADCY8 (104282884); adenylate cyclase 9: ADCY9 (104283743); guanylate cyclase soluble subunit alpha: GUCY1A2 (104291666), GUCY1A1 (104294134); guanylate cyclase soluble subunit beta: 104290651, GUCY1B1 (104294135); heat-stable enterotoxin receptor: GUCY2C (104295468); guanylate cyclase 2D/E: 104295306; guanylate cyclase 2F: GUCY2F (104283109); atrial natriuretic peptide receptor 1: NPR1 (104291253); atrial natriuretic peptide receptor 2: 104296055.
3',5'-Cyclic GMP <=> GMP. 3',5'-Cyclic GMP + H2O <=> GMP (R01234, EC 3.1.4.17, 3.1.4.35). Catalysed by cGMP-inhibited 3',5'-cyclic phosphodiesterase B: PDE3B (104291710); calcium/calmodulin-dependent 3',5'-cyclic nucleotide phosphodiesterase: 104281934, PDE1A (104286971), PDE1C (104287498); rod cGMP-specific 3',5'-cyclic phosphodiesterase subunit beta: PDE6B (104284924); cone cGMP-specific 3',5'-cyclic phosphodiesterase subunit alpha': PDE6C (104289705); retinal rod rhodopsin-sensitive cGMP 3',5'-cyclic phosphodiesterase subunit delta: PDE6D (104284954); retinal cone rhodopsin-sensitive cGMP 3',5'-cyclic phosphodiesterase subunit gamma: PDE6H (104294743); high affinity cGMP-specific 3',5'-cyclic phosphodiesterase 9: PDE9A (104292028); cGMP-specific 3',5'-cyclic phosphodiesterase: PDE5A (104288991); cAMP and cAMP-inhibited cGMP 3',5'-cyclic phosphodiesterase 10: PDE10A (104292120); cGMP-inhibited 3',5'-cyclic phosphodiesterase A: PDE3A (104281630).
Guanine <=> GMP. GMP + Diphosphate <=> Guanine + 5-Phospho-alpha-D-ribose 1-diphosphate (R01229, EC 2.4.2.8). Catalysed by hypoxanthine phosphoribosyltransferase: HPRT1 (104283594), 104291202.
Xanthine <=> Xanthosine 5'-phosphate. Xanthosine 5'-phosphate + Diphosphate <=> Xanthine + 5-Phospho-alpha-D-ribose 1-diphosphate (R02142, EC 2.4.2.8). Catalysed by hypoxanthine phosphoribosyltransferase: HPRT1, 104291202.
Xanthosine 5'-phosphate <=> Xanthosine. Xanthosine 5'-phosphate + H2O <=> Xanthosine + Orthophosphate (R02719, EC 3.1.3.5). Catalysed by 5'-nucleotidase: NT5C, 104282137, NT5C2, NT5C1A, 104286728, NT5M, 104292584; 5'-nucleotidase: NT5E.
Xanthosine <=> Xanthine. Xanthosine + Orthophosphate <=> Xanthine + alpha-D-Ribose 1-phosphate (R02297, EC 2.4.2.1). Catalysed by purine-nucleoside phosphorylase: PNP.
1,7-Dimethylxanthine <=> 5-Acetylamino-6-formylamino-3-methyluracil (R07940, EC 2.3.1.5). Catalysed by arylamine N-acetyltransferase: 104291175, 104291176, 104291177.
1,7-Dimethylxanthine <=> 1,7-Dimethyluric acid. 1,7-Dimethylxanthine + Oxygen + H2O <=> 1,7-Dimethyluric acid + Hydrogen peroxide (R07977, EC 1.17.3.2). Catalysed by xanthine dehydrogenase/oxidase: XDH.
dGTP <=> dGMP. dGTP + H2O <=> dGMP + Diphosphate (R01855, EC 3.6.1.-). Catalysed by XTP/dITP diphosphohydrolase: ITPA (104293399).
Deoxyguanosine <=> dGMP. ATP + Deoxyguanosine <=> ADP + dGMP (R01967, EC 2.7.1.113). Catalysed by deoxycitidine/deoxyadenosine/deoxyguanosine kinase: DCK (104287766), 104293144; deoxyguanosine kinase: DGUOK (104282030).
Deoxyguanosine <=> dGMP. dGMP + H2O <=> Deoxyguanosine + Orthophosphate (R01968, EC 3.1.3.5, 3.1.3.89). Catalysed by 5'-nucleotidase: NT5C, 104282137, NT5C2, NT5C1A, 104286728, NT5M, 104292584; 5'-deoxynucleotidase: HDDC2 (104282106); 5'-nucleotidase: NT5E.
Deoxyguanosine <=> Guanine. Deoxyguanosine + Orthophosphate <=> Guanine + 2-Deoxy-D-ribose 1-phosphate (R01969, EC 2.4.2.1). Catalysed by purine-nucleoside phosphorylase: PNP.
Dihydrofolate <=> Folate. Dihydrofolate + NAD+ <=> Folate + NADH + H+ (R02235, EC 1.5.1.3). Catalysed by dihydrofolate reductase: DHFR.
Folate <=> Tetrahydrofolate. Tetrahydrofolate + 2 NAD+ <=> Folate + 2 NADH + 2 H+ (R00937, EC 1.5.1.3). Catalysed by dihydrofolate reductase: DHFR.
Tetrahydrofolate <=> 10-Formyltetrahydrofolate. 10-Formyltetrahydrofolate + NADP+ + H2O <=> Tetrahydrofolate + CO2 + NADPH + H+ (R00941, EC 1.5.1.6). Catalysed by formyltetrahydrofolate dehydrogenase: ALDH1L2 (104288621).
5,10-Methylenetetrahydrofolate <=> 5-Methyltetrahydrofolate. 5-Methyltetrahydrofolate + NADP+ <=> 5,10-Methylenetetrahydrofolate + NADPH + H+ (R01224, EC 1.5.1.53). Catalysed by methylenetetrahydrofolate reductase (NADPH): MTHFR (104290447).
Tetrahydrofolate <=> Folinic acid. Folinic acid + L-Glutamate <=> Tetrahydrofolate + N-Formyl-L-glutamate (R03189, EC 2.1.2.5). Catalysed by glutamate formiminotransferase / formiminotetrahydrofolate cyclodeaminase: FTCD, 104293790.
Folinic acid <=> 5,10-Methenyltetrahydrofolate. ATP + Folinic acid + H+ <=> ADP + Orthophosphate + 5,10-Methenyltetrahydrofolate (R02301, EC 6.3.3.2). Catalysed by 5-formyltetrahydrofolate cyclo-ligase: 104287399.
5,10-Methenyltetrahydrofolate <=> 5-Formiminotetrahydrofolate. 5-Formiminotetrahydrofolate + H+ <=> 5,10-Methenyltetrahydrofolate + Ammonia (R02302, EC 4.3.1.4). Catalysed by glutamate formiminotransferase / formiminotetrahydrofolate cyclodeaminase: FTCD, 104293790.
Tetrahydrofolate <=> 10-Formyltetrahydrofolate. L-Methionyl-tRNA + 10-Formyltetrahydrofolate <=> Tetrahydrofolate + N-Formylmethionyl-tRNA (R03940, EC 2.1.2.9). Catalysed by methionyl-tRNA formyltransferase: MTFMT (104288622).
Tetrahydrofolate <=> 5,10-Methenyltetrahydrofolate. 5'-Phosphoribosylglycinamide + 5,10-Methenyltetrahydrofolate + H2O <=> 5'-Phosphoribosyl-N-formylglycinamide + Tetrahydrofolate (R04326, EC 2.1.2.2). Catalysed by phosphoribosylamine--glycine ligase / phosphoribosylglycinamide formyltransferase / phosphoribosylformylglycinamidine cyclo-ligase: GART, 104295199.
Folate <=> Tetrahydrofolate. Tetrahydrofolate + 2 NADP+ <=> Folate + 2 NADPH + 2 H+ (R00940, EC 1.5.1.3). Catalysed by dihydrofolate reductase: DHFR.
Dihydrofolate <=> Folate. Dihydrofolate + NADP+ <=> Folate + NADPH + H+ (R02236, EC 1.5.1.3). Catalysed by dihydrofolate reductase: DHFR.
L-Methionine <=> 4-Methylthio-2-oxobutanoic acid. L-Methionine + H2O + Oxygen <=> 4-Methylthio-2-oxobutanoic acid + Ammonia + Hydrogen peroxide (R00648, EC 1.4.3.2). Catalysed by L-amino-acid oxidase: IL4I1.
Methanethiol <=> Hydrogen sulfide. Methanethiol + Oxygen + H2O <=> Hydrogen sulfide + Formaldehyde + Hydrogen peroxide (R01851, EC 1.8.3.4). Catalysed by methanethiol oxidase: SELENBP1 (104289187), 104295964, 104295965, 104295967.
Thiosulfate <=> Sulfite. Thiosulfate + Cyanide ion <=> Sulfite + Thiocyanate (R01931, EC 2.8.1.1). Catalysed by thiosulfate/3-mercaptopyruvate sulfurtransferase: MPST, 104283696.
ADP <=> AMP. ADP + H2O <=> AMP + Orthophosphate (R00122, EC 3.6.1.5). Catalysed by apyrase: ENTPD3, ENTPD1, 104291075, 104291111, 104291112.
AMP <=> Adenosine. ATP + Adenosine <=> ADP + AMP (R00185, EC 2.7.1.20). Catalysed by adenosine kinase: ADK (104289676).
Adenosine <=> Adenine. Adenosine + Orthophosphate <=> Adenine + alpha-D-Ribose 1-phosphate (R01561, EC 2.4.2.1). Catalysed by purine-nucleoside phosphorylase: PNP; purine-nucleoside/S-methyl-5'-thioadenosine phosphorylase / adenosine deaminase: LACC1.
AMP <=> Adenine. AMP + Diphosphate <=> Adenine + 5-Phospho-alpha-D-ribose 1-diphosphate (R00190, EC 2.4.2.7). Catalysed by adenine phosphoribosyltransferase: APRT (104290881).
P1,P4-Bis(5'-adenosyl)tetraphosphate <=> ATP. P1,P4-Bis(5'-adenosyl)tetraphosphate + H2O <=> ATP + AMP (R00184, EC 3.6.1.17). Catalysed by bis(5'-nucleosidyl)-tetraphosphatase: NUDT2 (104290615).
ATP <=> AMP. ATP + H2O <=> AMP + Diphosphate (R00087, EC 3.6.1.9). Catalysed by ectonucleotide pyrophosphatase/phosphodiesterase family member 1/3: ENPP1, ENPP3.
ATP <=> 3',5'-Cyclic AMP. ATP <=> 3',5'-Cyclic AMP + Diphosphate (R00089, EC 4.6.1.1). Catalysed by adenylate cyclase 1: ADCY1; adenylate cyclase 2: ADCY2; adenylate cyclase 3: ADCY3; adenylate cyclase 5: ADCY5; adenylate cyclase 6: ADCY6; adenylate cyclase 7: ADCY7; adenylate cyclase 8: ADCY8; adenylate cyclase 9: ADCY9.
3',5'-Cyclic AMP <=> AMP. 3',5'-Cyclic AMP + H2O <=> AMP (R00191, EC 3.1.4.17, 3.1.4.53). Catalysed by cAMP-specific phosphodiesterase 4: PDE4B (104285503), 104285641, PDE4D (104294645); cGMP-inhibited 3',5'-cyclic phosphodiesterase B: PDE3B; calcium/calmodulin-dependent 3',5'-cyclic nucleotide phosphodiesterase: 104281934, PDE1A, PDE1C; high affinity cAMP-specific 3',5'-cyclic phosphodiesterase 7: PDE7B (104284013), PDE7A (104290655); high affinity cAMP-specific and IBMX-insensitive 3',5'-cyclic phosphodiesterase 8: PDE8B (104285748), PDE8A (104287417); cAMP and cAMP-inhibited cGMP 3',5'-cyclic phosphodiesterase 10: PDE10A; cGMP-inhibited 3',5'-cyclic phosphodiesterase A: PDE3A.
dATP <=> dADP. dATP + Pyruvate <=> dADP + Phosphoenolpyruvate (R01138, EC 2.7.1.40). Catalysed by pyruvate kinase: PKM.
dADP <=> dAMP. ATP + dAMP <=> ADP + dADP (R01547, EC 2.7.4.3). Catalysed by adenylate kinase: AK7, AK2, AK4, AK5, AK1, AK8; adenylate kinase: AK6; adenylate/nucleoside-diphosphate kinase: AK9.
dAMP <=> Deoxyadenosine. dAMP + H2O <=> Deoxyadenosine + Orthophosphate (R02088, EC 3.1.3.5, 3.1.3.89). Catalysed by 5'-nucleotidase: NT5C, 104282137, NT5C2, NT5C1A, 104286728, NT5M, 104292584; 5'-deoxynucleotidase: HDDC2; 5'-nucleotidase: NT5E.
Deoxyadenosine <=> Deoxyinosine. Deoxyadenosine + H2O <=> Deoxyinosine + Ammonia (R02556, EC 3.5.4.4). Catalysed by adenosine deaminase: ADA; adenosine deaminase CECR1: ADA2.
Deoxyadenosine <=> Adenine. Deoxyadenosine + Orthophosphate <=> Adenine + 2-Deoxy-D-ribose 1-phosphate (R02557, EC 2.4.2.1). Catalysed by purine-nucleoside phosphorylase: PNP.
dAMP <=> Deoxyadenosine. ATP + Deoxyadenosine <=> ADP + dAMP (R02089, EC 2.7.1.76). Catalysed by deoxycitidine/deoxyadenosine/deoxyguanosine kinase: DCK, 104293144.
Hydrogen sulfide <=> S-Sulfanylglutathione. Hydrogen sulfide + Glutathione + Quinone <=> S-Sulfanylglutathione + Hydroquinone (R11929, EC 1.8.5.8). Catalysed by eukaryotic sulfide quinone oxidoreductase: SQOR (104287423).
Cob(I)yrinate a,c diamide <=> Adenosyl cobyrinate a,c diamide. Cob(I)yrinate a,c diamide + ATP <=> Adenosyl cobyrinate a,c diamide + Triphosphate (R05220, EC 2.5.1.17). Catalysed by cob(I)alamin adenosyltransferase: MMAB.
1-(5'-Phosphoribosyl)-5-amino-4-imidazolecarboxamide <=> 5-Amino-4-imidazolecarboxyamide. 1-(5'-Phosphoribosyl)-5-amino-4-imidazolecarboxamide + Diphosphate <=> 5-Amino-4-imidazolecarboxyamide + 5-Phospho-alpha-D-ribose 1-diphosphate (R04378, EC 2.4.2.7). Catalysed by adenine phosphoribosyltransferase: APRT.
Hypoxanthine <=> Deoxyinosine. Deoxyinosine + Orthophosphate <=> Hypoxanthine + 2-Deoxy-D-ribose 1-phosphate (R02748, EC 2.4.2.1). Catalysed by purine-nucleoside phosphorylase: PNP.
IMP <=> Hypoxanthine. IMP + Diphosphate <=> Hypoxanthine + 5-Phospho-alpha-D-ribose 1-diphosphate (R01132, EC 2.4.2.8). Catalysed by hypoxanthine phosphoribosyltransferase: HPRT1, 104291202.
IMP <=> GMP. IMP + Ammonia + NADP+ <=> GMP + NADPH + H+ (R01134, EC 1.7.1.7). Catalysed by GMP reductase: GMPR (104285689).
Dimethylallyl diphosphate <=> tRNA containing 6-isopentenyladenosine. Dimethylallyl diphosphate + tRNA adenine <=> Diphosphate + tRNA containing 6-isopentenyladenosine (R01122, EC 2.5.1.75). Catalysed by tRNA dimethylallyltransferase: TRIT1 (104284459).
3-Methyl-2-oxobutanoic acid <=> [Dihydrolipoyllysine-residue (2-methylpropanoyl)transferase] S-(2-methylpropanoyl)dihydrolipoyllysine. 3-Methyl-2-oxobutanoic acid + Enzyme N6-(lipoyl)lysine <=> [Dihydrolipoyllysine-residue (2-methylpropanoyl)transferase] S-(2-methylpropanoyl)dihydrolipoyllysine + CO2 (R01701, EC 1.2.4.4). Catalysed by 2-oxoisovalerate dehydrogenase E1 component subunit beta: BCKDHB.
2-Oxobutanoate <=> 2-(alpha-Hydroxypropyl)thiamine diphosphate. 2-Oxobutanoate + Thiamin diphosphate <=> 2-(alpha-Hydroxypropyl)thiamine diphosphate + CO2 (R10996, EC 1.2.4.4). Catalysed by 2-oxoisovalerate dehydrogenase E1 component subunit beta: BCKDHB.
2-(alpha-Hydroxypropyl)thiamine diphosphate <=> Enzyme N6-(S-propyldihydrolipoyl)lysine. 2-(alpha-Hydroxypropyl)thiamine diphosphate + Enzyme N6-(lipoyl)lysine <=> Enzyme N6-(S-propyldihydrolipoyl)lysine + Thiamin diphosphate (R10997, EC 1.2.4.4). Catalysed by 2-oxoisovalerate dehydrogenase E1 component subunit beta: BCKDHB.
(S)-3-Methyl-2-oxopentanoic acid <=> [Dihydrolipoyllysine-residue (2-methylpropanoyl)transferase] S-(2-methylbutanoyl)dihydrolipoyllysine. (S)-3-Methyl-2-oxopentanoic acid + Enzyme N6-(lipoyl)lysine <=> [Dihydrolipoyllysine-residue (2-methylpropanoyl)transferase] S-(2-methylbutanoyl)dihydrolipoyllysine + CO2 (R04225, EC 1.2.4.4). Catalysed by 2-oxoisovalerate dehydrogenase E1 component subunit beta: BCKDHB.
(S)-2-Methylbutanoyl-CoA <=> [Dihydrolipoyllysine-residue (2-methylpropanoyl)transferase] S-(2-methylbutanoyl)dihydrolipoyllysine. (S)-2-Methylbutanoyl-CoA + Enzyme N6-(dihydrolipoyl)lysine <=> CoA + [Dihydrolipoyllysine-residue (2-methylpropanoyl)transferase] S-(2-methylbutanoyl)dihydrolipoyllysine (R03174, EC 2.3.1.168). Catalysed by 2-oxoisovalerate dehydrogenase E2 component (dihydrolipoyl transacylase): DBT.
D-Fructose <=> D-Fructose 6-phosphate. ATP + D-Fructose <=> ADP + D-Fructose 6-phosphate (R00760, EC 2.7.1.1). Catalysed by hexokinase: HK2, HK3, HK1, HKDC1.
D-Fructose 1-phosphate <=> Glycerone phosphate. D-Fructose 1-phosphate <=> Glycerone phosphate + D-Glyceraldehyde (R02568, EC 4.1.2.13). Catalysed by fructose-bisphosphate aldolase, class I: ALDOB, ALDOC.
alpha-D-Glucose <=> beta-D-Glucose (R01602, EC 5.1.3.3). Catalysed by aldose 1-epimerase: GALM.
beta-D-Glucose <=> beta-D-Glucose 6-phosphate. ATP + beta-D-Glucose <=> ADP + beta-D-Glucose 6-phosphate (R01600, EC 2.7.1.1, 2.7.1.2). Catalysed by hexokinase: HK2, HK3, HK1, HKDC1; glucokinase: GCK.
beta-D-Glucose <=> beta-D-Glucose 6-phosphate. beta-D-Glucose + ADP <=> beta-D-Glucose 6-phosphate + AMP (R09086, EC 2.7.1.147). Catalysed by ADP-dependent glucokinase: ADPGK.
alpha-D-Glucose <=> Dextrin. Dextrin + H2O <=> D-Glucose + Dextrin (R01791, EC 3.2.1.3). Catalysed by maltase-glucoamylase: SI (104285968), 104289447.
alpha-D-Glucose 6-phosphate <=> alpha-D-Glucose. alpha-D-Glucose 6-phosphate + H2O <=> alpha-D-Glucose + Orthophosphate (R01788, EC 3.1.3.9). Catalysed by glucose-6-phosphatase: G6PC1 (104293875), G6PC2 (104294904).
(Man)1 (Ser/Thr)1 <=> (GlcNAc)1 (Man)1 (Ser/Thr)1. UDP-N-acetyl-D-glucosamine + G13027 <=> UDP + G13026 (R07619, EC 2.4.1.-). Catalysed by beta-1,2-N-acetylglucosaminyltransferase: POMGNT1 (104286100).
(GlcNAc)1 (Man)1 (Ser/Thr)1 <=> (GlcNAc)2 (Man)1 (Ser/Thr)1. UDP-N-acetyl-D-glucosamine + G13026 <=> UDP + G13028 (R07621, EC 2.4.1.-). Catalysed by mannosyl alpha-1,6-glycoprotein beta-1,6-N-acetyl-glucosaminyltransferase, isozyme B: MGAT5B.
CTP <=> CMP. CTP + H2O <=> CMP + Diphosphate (R00515, EC 3.6.1.9, 3.6.1.-). Catalysed by ectonucleotide pyrophosphatase/phosphodiesterase family member 1/3: ENPP1, ENPP3; putative bifunctional nucleoside triphosphate pyrophosphatase / methyltransferase: ASMTL (104290364).
CMP <=> Cytidine. CMP + H2O <=> Cytidine + Orthophosphate (R00511, EC 3.1.3.5, 3.1.3.91). Catalysed by 5'-nucleotidase: NT5C, 104282137, NT5C2, NT5C1A, 104286728, NT5M, 104292584; 5'-nucleotidase: NT5E; 7-methylguanosine nucleotidase: NT5C3A (104287485), NT5C3B (104294780).
Cytidine <=> Uridine. Cytidine + H2O <=> Uridine + Ammonia (R01878, EC 3.5.4.5). Catalysed by cytidine deaminase: CDA (104290819).
Malonate <=> Malonyl-CoA. ATP + Malonate + CoA <=> AMP + Diphosphate + Malonyl-CoA (R12300, EC 6.2.1.76, 6.2.1.-). Catalysed by malonyl-CoA/methylmalonyl-CoA synthetase: ACSF3.
Uracil <=> Pseudouridine 5'-phosphate. Uracil + D-Ribose 5-phosphate <=> Pseudouridine 5'-phosphate + H2O (R01055, EC 4.2.1.70). Catalysed by pseudouridylate synthase / pseudouridine kinase: 104288576.
CMP <=> Cytidine. ATP + Cytidine <=> ADP + CMP (R00513, EC 2.7.1.48). Catalysed by uridine kinase: UCK1 (104292874), UCK2 (104293415), UCKL1 (104293885), 104295955.
CMP <=> Cytidine. UTP + Cytidine <=> UDP + CMP (R00516). Catalysed by uridine kinase: UCK1, UCK2, UCKL1, 104295955.
CMP <=> Cytidine. GTP + Cytidine <=> GDP + CMP (R00517, EC 2.7.1.48). Catalysed by uridine kinase: UCK1, UCK2, UCKL1, 104295955.
CMP <=> Cytidine. dATP + Cytidine <=> dADP + CMP (R01548). Catalysed by uridine kinase: UCK1, UCK2, UCKL1, 104295955.
CMP <=> Cytidine. dGTP + Cytidine <=> dGDP + CMP (R02091). Catalysed by uridine kinase: UCK1, UCK2, UCKL1, 104295955.
CMP <=> Cytidine. dCTP + Cytidine <=> dCDP + CMP (R02371). Catalysed by uridine kinase: UCK1, UCK2, UCKL1, 104295955.
CMP <=> Cytidine. dUTP + Cytidine <=> dUDP + CMP (R02372). Catalysed by uridine kinase: UCK1, UCK2, UCKL1, 104295955.
CTP <=> CDP. CTP + H2O <=> CDP + Orthophosphate (R00569, EC 3.6.1.5). Catalysed by apyrase: ENTPD3, ENTPD1, 104291075, 104291111, 104291112.
CDP <=> CMP. ATP + CMP <=> ADP + CDP (R00512, EC 2.7.4.14). Catalysed by UMP-CMP kinase: CMPK1; UMP-CMP kinase 2, mitochondrial: CMPK2.
CDP <=> CMP. CDP + H2O <=> CMP + Orthophosphate (R00514, EC 3.6.1.5). Catalysed by apyrase: ENTPD3, ENTPD1, 104291075, 104291111, 104291112.
UTP <=> UDP. UTP + H2O <=> UDP + Orthophosphate (R00159, EC 3.6.1.5). Catalysed by apyrase: ENTPD3, ENTPD1, 104291075, 104291111, 104291112.
dUMP <=> dCMP. dCMP + H2O <=> dUMP + Ammonia (R01663, EC 3.5.4.12). Catalysed by dCMP deaminase: DCTD (104292412).
L-Lysine + Biotin <=> Biocytin. Biocytin + H2O <=> Biotin + L-Lysine (R01077, EC 3.5.1.12). Catalysed by biotinidase: BTD (104289893).

This pathway is Metabolic pathways - Charadrius vociferus (killdeer).
KEGG pathway cvf01100
